One subsystem of S69_minglc_871_04-11-2021 (andreas-wagner-uzh/community-assembly-2022), a genome-scale metabolic model of an organism or community that the file does not name: 7 reactions.
The model file names no subsystems; reactions are grouped by the subsystem or pathway that their identifiers have in BiGG, VMH, KEGG or MetaCyc, so a group may be only a fragment of its pathway.

1. D-Mannose 6-phosphate 1,6-phosphomutase
   man6p ⇌ man1p  (cytosol)

2. rxn01619
   2-Dehydro-3-deoxy-L-rhamnonate ⇌ Pyruvate + lald-L  (cytosol)

3. D-Sorbitol:(acceptor) 1-oxidoreductase
   L-Sorbose + fadh2 → FAD + sbt-D  (cytosol)

4. D-Mannitol-1-phosphate phosphohydrolase
   H2O + mnl1p ⇌ Phosphate + mnl  (cytosol)

5. D-Mannitol:NADP+ 2-oxidoreductase
   NADP + mnl ⇌ NADPH + H+ + fru  (cytosol)

6. L-rhamno-1,4-lactone lactonohydrolase
   H2O + L-Rhamno-1,4-lactone ⇌ L-Rhamnonate  (cytosol)

7. GDPmannose sugarphosphohydrolase
   H2O + GDP-mannose → GMP + man1p  (cytosol)

Subsystem: Fructose and mannose metabolism